Pathway: Amino sugar and nucleotide sugar metabolism - Mycobacterium tuberculosis Haarlem/NITR202
KEGG pathway mtuh00520
Organism: Mycobacterium tuberculosis Haarlem/NITR202 (Prokaryotes > Bacteria > Actinomycetota > Mycobacterium)
Genes are placed on KEGG's reference pathway by orthology. The organism may not use every step.
Class: Metabolism > Glycan biosynthesis and metabolism

UDP-Glc biosynthesis, Glc => UDP-Glc (module M00549, complete in this genome)
(1) alpha-D-Glucose => alpha-D-Glucose 6-phosphate. ATP + alpha-D-Glucose <=> ADP + alpha-D-Glucose 6-phosphate (R01786, EC 2.7.1.2). Catalysed by glucokinase: I917_04650. Alternatively: Polyphosphate + alpha-D-Glucose <=> Polyphosphate + alpha-D-Glucose 6-phosphate (R02189, EC 2.7.1.63). Catalysed by polyphosphate glucokinase: I917_18980.
(2) alpha-D-Glucose 6-phosphate <=> D-Glucose 1-phosphate. D-Glucose 1-phosphate <=> alpha-D-Glucose 6-phosphate (R00959, EC 5.4.2.2). Catalysed by phosphoglucomutase: I917_21540.
(3) D-Glucose 1-phosphate <=> UDP-glucose. UTP + D-Glucose 1-phosphate <=> Diphosphate + UDP-glucose (R00289, EC 2.7.7.9). Catalysed by UTP--glucose-1-phosphate uridylyltransferase: I917_07015.

UDP-Gal biosynthesis, Gal => UDP-Gal (module M00554, complete in this genome)
(1) alpha-D-Galactose => alpha-D-Galactose 1-phosphate. ATP + alpha-D-Galactose <=> ADP + alpha-D-Galactose 1-phosphate (R01092, EC 2.7.1.6). Catalysed by galactokinase: I917_04415.
(2) alpha-D-Galactose 1-phosphate <=> UDP-alpha-D-galactose. UDP-glucose + alpha-D-Galactose 1-phosphate <=> D-Glucose 1-phosphate + UDP-alpha-D-galactose (R00955, EC 2.7.7.12). Catalysed by UDPglucose--hexose-1-phosphate uridylyltransferase: I917_04405, I917_04410.

UDP-Galf biosynthesis, UDP-Glc => UDP-Galf (module M01004, complete in this genome)
(1) UDP-glucose <=> UDP-alpha-D-galactose (R00291, EC 5.1.3.2). Catalysed by UDP-glucose 4-epimerase: I917_03610, I917_25470.
(2) UDP-alpha-D-galactose <=> UDP-alpha-D-galactofuranose (R00505, EC 5.4.99.9). Catalysed by UDP-galactopyranose mutase: I917_26780.

UDP-MurNAc biosynthesis, Fru-6P => UDP-MurNAc (module M00995, partly present)
(1) D-Fructose 6-phosphate => D-Glucosamine 6-phosphate. Reaction R00768. No gene is listed for this step.
(2) D-Glucosamine 6-phosphate <=> alpha-D-Glucosamine 1-phosphate. Reaction R02060. No gene is listed for this step.
(3) alpha-D-Glucosamine 1-phosphate => N-Acetyl-alpha-D-glucosamine 1-phosphate. Acetyl-CoA + alpha-D-Glucosamine 1-phosphate <=> CoA + N-Acetyl-alpha-D-glucosamine 1-phosphate (R05332, EC 2.3.1.157). Catalysed by bifunctional UDP-N-acetylglucosamine pyrophosphorylase / glucosamine-1-phosphate N-acetyltransferase: glmU (I917_07210).
(4) N-Acetyl-alpha-D-glucosamine 1-phosphate => UDP-N-acetyl-alpha-D-glucosamine. UTP + N-Acetyl-alpha-D-glucosamine 1-phosphate <=> Diphosphate + UDP-N-acetyl-alpha-D-glucosamine (R00416, EC 2.7.7.23). Catalysed by bifunctional UDP-N-acetylglucosamine pyrophosphorylase / glucosamine-1-phosphate N-acetyltransferase: glmU.
(5) UDP-N-acetyl-alpha-D-glucosamine => UDP-N-acetyl-3-(1-carboxyvinyl)-D-glucosamine. Phosphoenolpyruvate + UDP-N-acetyl-alpha-D-glucosamine <=> UDP-N-acetyl-3-(1-carboxyvinyl)-D-glucosamine + Orthophosphate (R00660, EC 2.5.1.7). Catalysed by UDP-N-acetylglucosamine 1-carboxyvinyltransferase: I917_09350.
(6) UDP-N-acetyl-3-(1-carboxyvinyl)-D-glucosamine => UDP-N-acetylmuramate. UDP-N-acetylmuramate + NAD+ <=> UDP-N-acetyl-3-(1-carboxyvinyl)-D-glucosamine + NADH + H+ (R03191, EC 1.3.1.98). Catalysed by UDP-N-acetylmuramate dehydrogenase: murB (I917_03455). Alternatively: UDP-N-acetylmuramate + NADP+ <=> UDP-N-acetyl-3-(1-carboxyvinyl)-D-glucosamine + NADPH + H+ (R03192, EC 1.3.1.98). Catalysed by UDP-N-acetylmuramate dehydrogenase: murB.

GDP-Man biosynthesis, Man => GDP-Man (module M01015, partly present)
(1) D-Mannose => D-Mannose 6-phosphate. Reaction R01326. No gene is listed for this step.
(2) D-Mannose 6-phosphate <=> D-Mannose 1-phosphate (R01818, EC 5.4.2.8). Catalysed by phosphomannomutase: I917_23265.
(3) D-Mannose 1-phosphate <=> GDP-mannose. GTP + D-Mannose 1-phosphate <=> Diphosphate + GDP-mannose (R00885, EC 2.7.7.13). Catalysed by mannose-1-phosphate guanylyltransferase: I917_22930.

Further reactions
  N-Acetyl-D-glucosamine 6-phosphate => D-Glucosamine 6-phosphate. N-Acetyl-D-glucosamine 6-phosphate + H2O <=> D-Glucosamine 6-phosphate + Acetate (R02059, EC 3.5.1.25). Catalysed by N-acetylglucosamine-6-phosphate deacetylase: I917_23405.
  Chitobiose => N-Acetyl-D-glucosamine. Chitobiose + H2O <=> 2 N-Acetyl-D-glucosamine (R00022, EC 3.2.1.52). Catalysed by beta-N-acetylhexosaminidase: I917_01730.
  alpha-D-Glucose 6-phosphate <=> beta-D-Fructose 6-phosphate (R02740, EC 5.3.1.9). Catalysed by glucose-6-phosphate isomerase: pgi (I917_06665).
  alpha-D-Glucose 6-phosphate <=> D-Fructose 6-phosphate (R13199, EC 5.3.1.9). Catalysed by glucose-6-phosphate isomerase: pgi.
  D-Glucose 1-phosphate <=> ADP-glucose. ATP + D-Glucose 1-phosphate <=> Diphosphate + ADP-glucose (R00948, EC 2.7.7.27). Catalysed by glucose-1-phosphate adenylyltransferase: glgC (I917_08640).
  D-Glucose 1-phosphate => dTDP-glucose. dTTP + D-Glucose 1-phosphate <=> Diphosphate + dTDP-glucose (R02328, EC 2.7.7.24). Catalysed by glucose-1-phosphate thymidylyltransferase: I917_02370.
  UDP-L-arabinose <=> UDP-L-arabinofuranose (R09009, EC 5.4.99.9). Catalysed by UDP-galactopyranose mutase: I917_26780.

Modules complete in this genome
  UDP-Glc biosynthesis, Glc => UDP-Glc (M00549)
  UDP-Gal biosynthesis, Gal => UDP-Gal (M00554)
  UDP-Galf biosynthesis, UDP-Glc => UDP-Galf (M01004)
